One subsystem of Model Exported from COBRA Toolbox (emilpaulitz/PCM), a genome-scale metabolic model of an organism or community that the file does not name: 9 reactions and 3 genes.

reaction | equation | compartment | EC | gene rule | PMID
L-histidine carboxy-lyase (histamine-forming) | L-Histidine => CO2, carbon dioxide + Histamine | chloroplast | 4.1.1.22 | Potri.002G069800 or Potri.005G190500 | -
1-(5-phospho-D-ribosyl)-ATP:diphosphate phospho-alpha-D-ribosyl-transferase | Diphosphate, Pyrophosphate + 1-(5-Phospho-D-ribosyl)-ATP <=> Adenosine 5-triphosphate + 6 H+, proton + 5-Phosphoribosyl 1-pyrophosphate | chloroplast | 2.4.2.17 | - | -
5-Amino-2-oxopentanoate:2-oxoglutarate aminotransferase | alpha-Ketoglutarate, 2-Oxoglutarate + H+, proton + L-Histidinol phosphate <=> Glutamate + 3-(Imidazol-4-yl)-2-oxopropyl phosphate | chloroplast | 2.6.1.9 | KI387_009004 | -
L-histidinol-phosphate phosphohydrolase | H2O, water + L-Histidinol phosphate => Orthophosphate + 2 H+, proton + L-histidinol | chloroplast | 3.1.3.15 | - | -
D-erythro-1-(Imidazol-4-yl)glycerol 3-phosphate hydro-lyase | D-erythro-1-(Imidazol-4-yl)glycerol 3-phosphate => H2O, water + 3-(Imidazol-4-yl)-2-oxopropyl phosphate | chloroplast | 4.2.1.19 | - | -
Phosphoribosyl-ATP pyrophosphohydrolase | H2O, water + 1-(5-Phospho-D-ribosyl)-ATP => Diphosphate, Pyrophosphate + 3 H+, proton + Phosphoribosyl-AMP | chloroplast | 3.6.1.31 | - | -
1-(5-phospho-D-ribosyl)-AMP 1,6-hydrolase | H2O, water + Phosphoribosyl-AMP => 5-(5-Phospho-D-ribosylaminoformimino)-1-(5-phosphoribosyl)-imidazole-4-carboxamide | chloroplast | 3.5.4.19 | - | -
N-(5'-phospho-D-ribosylformimino)-5-amino-1- (5''-phospho-D-ribosyl)-4-imidazolecarboxamide ketol-isomerase; | 5-(5-Phospho-D-ribosylaminoformimino)-1-(5-phosphoribosyl)-imidazole-4-carboxamide => N-(5'-Phospho-D-1'-ribulosylformimino)-5-amino-1-(5''-phospho-D-ribosyl)-4-imidazolecarboxamide | chloroplast | 5.3.1.16 | - | -
5-[(5-phospho-1-deoxy-D-ribulos-1-ylamino)methylideneamino]-1-(5-phospho-beta-D-ribosyl)imidazole-4-carboxamide D-erythro-1-(imidazol-4-yl)glycerol 3-phosphate-lyase (L-glutamine-hydrolysing; 5-amino-1-(5-phospho-beta-D-ribosyl)imidazole-4-carboxamide-forming) | Glutamine + N-(5'-Phospho-D-1'-ribulosylformimino)-5-amino-1-(5''-phospho-D-ribosyl)-4-imidazolecarboxamide => Glutamate + 3 H+, proton + D-erythro-1-(Imidazol-4-yl)glycerol 3-phosphate + 5-amino-1-(5-phospho-D-ribosyl)imidazole-4-carboxamide | chloroplast | 4.3.2.10 | - | -

Genes: KI387_009004, Potri.002G069800, Potri.005G190500

Subsystem: Histidine metabolism